One subsystem of 2026092.4 (emmamglass/Gardnerella_Pangenome), a genome-scale metabolic model of Bifidobacteriaceae bacterium GH005: 15 reactions and 19 genes.
The model file names no subsystems; reactions are grouped by the subsystem or pathway that their identifiers have in BiGG, VMH, KEGG or MetaCyc, so a group may be only a fragment of its pathway.
Identifiers like gva:HMPREF0424_1332 are KEGG genes, often of other species, which seem to stand in for this genome's matching genes.

reaction | equation | compartment | EC | gene rule | PMID
Isomaltose 6-alpha-D-glucanohydrolase | Brachiose + H2O ⇌ beta-D-Glucose + ALPHA-D-GLUCOSE | cytosol | 3.2.1.10 | gva:HMPREF0424_1332 | -
Cellobiose Glucohydrolase | CELB + H2O ⇌ 2 beta-D-Glucose | cytosol | 3.2.1.21 | now:GBF35_11770 or noa:BKM31_32915 | -
maltose glucohydrolase | H2O + Maltose ⇌ 2 ALPHA-D-GLUCOSE | cytosol | 3.2.1.20 | gwc:GWCH70_0704 | -
R06088 | H2O + Sucrose ⇌ FRUCTOSE + ALPHA-D-GLUCOSE | cytosol | 3.2.1.20, 3.2.1.26, 3.2.1.48 | gwc:GWCH70_0704 | -
Hexokinase | ATP + FRUCTOSE ⇌ ADP + H+ + 6-O-phosphonato-beta-D-fructofuranose | cytosol | 2.7.1.1, 2.7.1.4 | gva:HMPREF0424_0462 | -
Glycoside Hydrolase Family 77 Protein, Located In Cytosol | Maltose ⇌ D-Glucose + Amylose | cytosol | 2.4.1.25 | gva:HMPREF0424_0251 or gva:HMPREF0424_1299 | -
D-Glucoside glucohydrolase | D-Glucoside + H2O ⇌ ROH + D-Glucose | cytosol | 3.2.1.21 | now:GBF35_11770 or noa:BKM31_32915 | -
1,4-alpha-D-Glucan:orthophosphate alpha-D-glucosyltransferase | Amylose + Glucose-1-phosphate ⇌ Starch + Phosphate | cytosol | 2.4.1.1 | gva:HMPREF0424_0251 or gvh:HMPREF9231_0306 or gvg:HMPREF0421_21227 or gva:HMPREF0424_0610 or gva:HMPREF0424_0023 or gva:HMPREF0424_1299 or gva:HMPREF0424_1298 | -
R09995 | H2O + Starch ⇌ TRHL | cytosol | - | gva:HMPREF0424_0619 | -
Maltose alpha-D-glucosylmutase | Maltose ⇌ TRHL | cytosol | 5.4.99.16 | gva:HMPREF0424_1294 | -
D-xylose xylohydrolase | H2O → beta-D-Xylose | cytosol | 3.2.1.37 | hol:HORIV_58920 | -
beta-D-Glucose 1-phosphate 1,6-phosphomutase | beta-D-Glucose 1-phosphate ⇌ beta-D-Glucose 6-phosphate | cytosol | 5.4.2.6 | falb:HYN59_11795 or ten:LPB136_00685 | -
1,4-alpha-D-glucan glucohydrolase | H2O → beta-D-Glucose | cytosol | 3.2.1.21, 3.2.1.3 | now:GBF35_11770 or noa:BKM31_32915 | -
UDP-glucose:glycogen 4-alpha-D-glucosyltransferase | UDP → UDP-glucose | cytosol | 2.4.1.11, 2.4.1.12, 2.4.1.168 | mez:Mtc_0543 | -
Cyclomaltodextrin dextrin-hydrolase (decyclizing) | Cyclomaltodextrin + H2O ⇌ Maltodextrin | cytosol | 3.2.1.54 | hea:HL652_19300 | -

Subsystem: Starch and sucrose metabolism